# Phospholipid Biosynthesis CL(14:0/16:1(9Z)/18:0/20:1(11Z)) (PW758444)

Organism: Escherichia coli
Category: Metabolic

## Reactions among these elements
1. DG(14:0/16:1(9Z)/0:0) + Cytidine triphosphate + Hydrogen Ion => CDP-DG(14:0/16:1(9Z)) + Pyrophosphate; enzyme: CDP-diglyceride synthetase (cdsA)
2. CDP-DG(14:0/16:1(9Z)) + L-Serine => Cytidine monophosphate + Hydrogen Ion + PS(14:0/16:1(9Z)); enzyme: phosphatidylserine synthase (pssA)
3. PS(14:0/16:1(9Z)) + Hydrogen Ion => Carbon dioxide + PE(14:0/16:1(9Z)); enzyme: phosphatidylserine decarboxylase (psd)
4. Dihydroxyacetone phosphate + Hydrogen Ion + NADPH => NADP + Glycerol 3-phosphate; enzyme: glycerol-3-phosphate dehydrogenase (aerobic) (gpsA)
5. CDP-DG(14:0/16:1(9Z)) + Glycerol 3-phosphate => PGP(14:0/16:1(9Z)) + Hydrogen Ion + Cytidine monophosphate; enzyme: CDP-diacylglycerol--glycerol-3-phosphate 3-phosphatidyltransferase, phosphatidylglycerophosphate synthase (pgsA)
6. 2 PGP(14:0/16:1(9Z)) + Water => 2 PG(14:0/16:1(9Z)) + Phosphate; enzyme: phosphatidylglycerophosphatase  (pgpB, pgpA)

## Proteins
Glycerol-3-phosphate dehydrogenase [NAD(P)+] (gpsA, P0A6S7); Glycerol-3-phosphate acyltransferase (plsB, P0A7A7); 1-acyl-sn-glycerol-3-phosphate acyltransferase (plsC, P26647); Phosphatidate cytidylyltransferase (cdsA, P0ABG1); CDP-diacylglycerol--serine O-phosphatidyltransferase (pssA, P23830); Phosphatidylserine decarboxylase proenzyme (psd, P0A8K1); CDP-diacylglycerol--glycerol-3-phosphate 3-phosphatidyltransferase (pgsA, P0ABF8); Phosphatidylglycerophosphatase B (pgpB, P0A924); Phosphatidylglycerophosphatase A (pgpA, P18200); Cardiolipin synthase C (clsC, P75919)

## Metabolites
Carbon dioxide; CDP-DG(14:0/16:1(9Z)); Coenzyme A; Cytidine monophosphate; Cytidine triphosphate; DG(14:0/16:1(9Z)/0:0); Dihydroxyacetone phosphate; Ethanolamine; Glycerol 3-phosphate; Hydrogen Ion; L-Serine; LysoPA(14:0/0:0); NADP; NADPH; PE(14:0/16:1(9Z)); PG(14:0/16:1(9Z)); PGP(14:0/16:1(9Z)); Phosphate; PS(14:0/16:1(9Z)); Pyrophosphate; Water

## Summary
Phospholipids are membrane components in E. coli. The major phospholipids of E. coli are phosphatidylethanolamine, phosphatidylglycerol and cardiolipin. All phospholipids contain sn-glycerol-3-phosphate esterified with fatty acids at the sn-1 and sn-2 positions. The reaction starts from a glycerone phosphate (dihydroxyacetone phosphate) produced in glycolysis. The glycerone phosphate is transformed to a sn-glycerol 3-phosphate (glycerol 3 phosphate) by NADPH driven glycerol-3-phosphate dehydrogenase. Sn-glycerol 3-phosphate is transformed to a 1-acyl-sn-glycerol 3-phosphate(1-oleyl-2-lyso-phosphatidate , 1-palmitoylglycerol 3-phosphate , 1-stearoyl-sn-glycerol 3-phosphate). This can be achieve by a sn-glycerol-3-phosphate 1-0-acyltransferase that interacts either with a long-chain acyl-CoA or with an acyl-[acp]. The 1-acyl-sn-glycerol 3-phosphate is transformed into a 1,2-diacyl-sn-glycerol 3-phosphate through a 1-acylglycerol-3-phosphate O-acyltransferase. This compound is then converted into a CPD-diacylglycerol through a CTP (phosphatidate cytididyltransferase. CPD-diacylglycerol can be transformed either to a L-1-phosphatidylserine or a L-1-phosphatidylglycerol-phosphate through a phosphatidylserine synthase or a phosphatidylglycerophosphate synthase respectively. The L-1-phosphatidylserine transforms into L-1-phosphatidylethanolamine through a phosphatidylserine decarboxylase, o the other hand L-1-phosphatidylglycerol-phosphate gets transformed into a L-1-phosphatidyl-glycerol through a phosphatidylglycerophosphatase. These 2 products combines produce a cardiolipin and a ethanolamine. The L-1 phosphatidyl-glycerol can also interact with cardiolipin synthase resulting in a glycerol and a cardiolipin.

## References
PMID 26443744